iGC535_Pyruvate (cristalzucsd/Nitrosomonaseuropaea): Vitamins and Cofactor Biosynthesis
Organism: an organism or community that the file does not name
11 reactions and 3 genes.
The model file names no subsystems; reactions are grouped by the subsystem or pathway that their identifiers have in BiGG, VMH, KEGG or MetaCyc, so a group may be only a fragment of its pathway.

1. 5-hydroxybenzimidazole synthase
   5-amino-1-(5-phospho-D-ribosyl)imidazole -> 5-hydroxybenzimidazole + Formate + Ammonium + Phosphate  (cytosol)

2. 5-hydroxybenzimidazole methyltransferase
   5-hydroxybenzimidazole + 2 S-Adenosyl-L-methionine + NADPH -> 2 S-Adenosyl-L-homocysteine + 5,6-Dimethylbenzimidazole + H2O + H+ + NADP+  (cytosol)

3. Adenosylcobinamide-phosphate synthase, EC 6.3.1.10
   Adenosyl-cobyric acid + D-1-Aminopropan-2-ol O-phosphate + ATP -> Adenosyl cobinamide phosphate + ADP + H+ + Phosphate  (cytosol)

4. Precorrin-4 C11-methyltransferase, EC 2.1.1.133
   S-Adenosyl-L-methionine + Cobalt-precorrin 4 -> S-Adenosyl-L-homocysteine + Cobalt-precorrin 5 + H+  (cytosol)
   Genes: ALW85_RS02810

5. Precorrin-5 C1-methyltransferase, EC 2.1.1.-
   S-Adenosyl-L-methionine + Cobalt-precorrin 5 + H2O -> Acetaldehyde + S-Adenosyl-L-homocysteine + Cobalt-precorrin 6 + H+  (cytosol)

6. Precorrin-6Y C5,15-methyltransferase (decarboxylating), EC 2.1.1.132
   2 S-Adenosyl-L-methionine + Cobalt-dihydro-precorrin 6 -> 2 S-Adenosyl-L-homocysteine + CO2 + Cobalt-precorrin 8 + H+  (cytosol)

7. Precorrin-8X methylmutase, EC 5.4.99.60
   Cobalt-precorrin 8 <-> Cobyrinate  (cytosol)

8. Cob(II)yrinate a,c-diamide synthase (glutamine-hydrolysing)
   2 ATP + Cobyrinate + 2 L-Glutamine + H2O -> 2 ADP + Cob(II)yrinate a,c diamide + 2 L-Glutamate + H+ + Diphosphate  (cytosol)

9. Cob(II)yrinic acid a,c-diamide reductase
   2 Cob(II)yrinate a,c diamide + NADH -> 2 Cob(I)yrinate a,c diamide + H+ + NAD+  (cytosol)
   Genes: ALW85_RS03325

10. Oxygen Independent coproporphyrinogen-III oxidase
   2 S-Adenosyl-L-methionine + Coproporphyrinogen III + 2 Ferredoxin (oxidized form 4:2) + 2 NADPH -> 2 CO2 + 2 5'-Deoxyadenosine + 2 Ferredoxin (reduced form 4:2) + 2 H+ + 2 L-Methionine + 2 NADP+ + Protoporphyrinogen IX  (cytosol)
   Genes: ALW85_RS01470

11. Sirohydrochlorin cobaltochelatase, EC 4.99.1.3
   Co2+ + Dihydrosirohydrochlorin -> Cobalt-precorrin-2 + 3 H+  (cytosol)